# Naphthalene degradation - Vibrio cholerae O1 El Tor MS6
KEGG pathway vcs00626
Organism: Vibrio cholerae O1 El Tor MS6 (Prokaryotes > Bacteria > other Gammaproteobacteria > Vibrio)
The steps and any description are KEGG's general ones. This genome's genes are matched to them by orthology.
Class: Metabolism > Xenobiotics biodegradation and metabolism

[Reactions]
- 1-Hydroxymethylnaphthalene => 1-Naphthaldehyde. 1-Hydroxymethylnaphthalene + NAD+ <=> 1-Naphthaldehyde + NADH + H+ (R06917, EC 1.1.1.1). Catalysed by acetaldehyde dehydrogenase / alcohol dehydrogenase: MS6_1795.
- (2-Naphthyl)methanol => 2-Naphthaldehyde. (2-Naphthyl)methanol + NAD+ <=> 2-Naphthaldehyde + NADH + H+ (R06927, EC 1.1.1.1). Catalysed by acetaldehyde dehydrogenase / alcohol dehydrogenase: MS6_1795.
